One subsystem of Halomonas_elongata_Model (EnuhBlaise/Halomonas-elongata-Genome-Scale-Model), a genome-scale metabolic model of Halomonas elongata: 5 reactions and 5 genes.
The model file names no subsystems; reactions are grouped by the subsystem or pathway that their identifiers have in BiGG, VMH, KEGG or MetaCyc, so a group may be only a fragment of its pathway.

1. 4 Hydroxyphenylpyruvateoxygen oxidoreductase, EC 1.13.11.27
   3-(4-Hydroxyphenyl)pyruvate + O2 -> CO2 + Homogentisate  (cytosol)
   Genes: fig_6666666_879901_peg_62

2. Homogentisateoxygen 1 2 oxidoreductase  decyclizing, EC 1.13.11.5
   O2 + Homogentisate -> H+ + 4 Maleylacetoacetate  (cytosol)
   Genes: fig_6666666_879901_peg_759

3. Maleylacetoacetate isomerase, EC 5.2.1.2
   4 Maleylacetoacetate -> 4 Fumarylacetoacetate  (cytosol)
   Genes: fig_6666666_879901_peg_757

4. Fumarylacetoacetase, EC 3.7.1.2
   H2O + 4 Fumarylacetoacetate -> Acetoacetate + Fumarate + H+  (cytosol)

5. 2-hydroxyhepta-2,4-diene-1,7-dioate isomerase
   2-Hydroxyhepta-2-4-dienedioate <-> 2-Oxohept-3-ene-1,7-dioate  (cytosol)
   Genes: fig_6666666_879901_peg_3113 or fig_6666666_879901_peg_3338

Subsystem: Tyrosine metabolism